AGORA2 Bacillus cereus VDM034: Propanoate metabolism
Organism: Bacillus cereus VDM034
15 reactions and 43 genes.

1. 2-Hydroxybutyrate:NAD+ Oxidoreductase, EC 1.1.1.27
   2-Hydroxybutyrate + NAD+ <-> 2-Oxobutanoate + H+ + NADH  (cytosol)
   Genes: WP_002012312.1 or IKO_RS20515 or WP_002129674.1 or IKO_RS06700 or IKO_RS21045 or WP_002034621.1

2. 2-Oxobutanoate formate lyase, EC 2.3.1.54
   2-Oxobutanoate + CoA -> Formate + Propanoyl-CoA  (cytosol)
   Genes: IKO_RS27530

3. 2-Methylcitrate Synthase, EC 2.3.3.5
   H2O + Oxaloacetate + Propanoyl-CoA -> 2-methylcitrate(3-) + CoA + H+  (cytosol)
   Genes: IKO_RS08500 or IKO_RS03055

4. 2-methylcitrate dehydratase, EC 4.2.1.79
   2-methylcitrate(3-) -> (Z)-but-2-ene-1,2,3-tricarboxylate + H2O  (cytosol)
   Genes: WP_002031844.1 or IKO_RS08505

5. 2-Methylisocitrate Dehydratase, EC 4.2.1.99
   (Z)-but-2-ene-1,2,3-tricarboxylate + H2O <-> (2S,3R)-3-hydroxybutane-1,2,3-tricarboxylate  (cytosol)
   Genes: IKO_RS14255

6. methylisocitrate lyase, EC 4.1.3.30
   (2S,3R)-3-hydroxybutane-1,2,3-tricarboxylate <-> Pyruvate + Succinate  (cytosol)
   Genes: WP_002031847.1 or IKO_RS08510

7. Malonyl CoA pyruvate carboxytransferase
   Malonyl-CoA + Pyruvate <-> Acetyl-CoA + Oxaloacetate  (cytosol)
   Genes: IKO_RS15625 or WP_002128846.1

8. S 2 Methyl 3 oxopropanoyl CoA pyruvate carboxyltransferase
   (S)-methylmalonyl-CoA(5-) + Pyruvate <-> Oxaloacetate + Propanoyl-CoA  (cytosol)
   Genes: IKO_RS15625 or WP_002128846.1

9. Phosphate acetyltransferase, EC 2.3.1.8
   phosphate + Propanoyl-CoA -> CoA + Propanoyl phosphate  (cytosol)
   Genes: WP_002016367.1 or IKO_RS22905

10. Propionate kinase, EC 2.7.2.1
   ADP + Propanoyl phosphate <-> ATP + Propionate  (cytosol)
   Genes: IKO_RS19245 or WP_002129402.1

11. Acetate Coenzyme A Ligase (ADP-Forming), EC 6.2.1.13
   ATP + CoA + Propionate -> ADP + phosphate + Propanoyl-CoA  (cytosol)
   Genes: unknown gene and IKO_RS19385

12. Acetoacetyl Coenzyme A:Acetate Coa-Transferase, EC 6.2.1.16
   Acetoacetate + ATP + CoA -> Acetoacetyl-CoA + AMP + Diphosphate  (cytosol)
   Genes: (IKO_RS18710 or IKO_RS06605 or IKO_RS02905 or IKO_RS06720 or IKO_RS13275 or IKO_RS14315 or WP_002188474.1 or WP_002190813.1 or IKO_RS09785 or WP_002167835.1 or IKO_RS01930 or IKO_RS11605 or IKO_RS06595 or WP_002188689.1) and IKO_RS09525

13. ATP:branched-chain-fatty-acid 1-phosphotransferase
   ATP + H+ + Isobutyrate, 2-Methylpropanoate <-> 2-Methylpropanoyl phosphate + ADP  (cytosol)
   Genes: WP_002189143.1 or WP_002088068.1

14. 2-Hydroxybutane-1,2,4-tricarboxylate hydro-lyase
   Homocitrate <-> H2O + cis-Homoaconitate (iAF692)  (cytosol)
   Genes: WP_002031414.1

15. 3-Oxopropanoate:NADP+ oxidoreductase (decarboxylating, CoA-acetylating)
   CoA + 3-oxopropanoate + NADP+ <-> H+ + Malonyl-CoA + NADPH  (cytosol)
   Genes: IKO_RS08910 or IKO_RS15175 or WP_002014577.1 or WP_002189587.1